AGORA2 Escherichia coli P0302293 3: Reactions with no subsystem
Organism: Escherichia coli P0302293 3
38 reactions and 12 genes.

- ADP [cytosol] + 4 H+ [periplasm] + phosphate [cytosol] -> ATP [cytosol] + H2O [cytosol] + 3 H+ [cytosol]. ATP synthase (four protons for one ATP), periplasmatic, no gene assigned.
- 2 H+ [cytosol] + 0.5 O2 [cytosol] + Ubiquinol-8 [cytosol] -> H2O [cytosol] + 2 H+ [periplasm] + Ubiquinone-8 [cytosol]. cytochrome oxidase bd (ubiquinol-8: 2 protons), periplasmatic, no gene assigned.
- Formate [cytosol] + 3 H+ [cytosol] + Ubiquinone-8 [cytosol] -> CO2 [cytosol] + 2 H+ [periplasm] + Ubiquinol-8 [cytosol]. formate dehydrogenase (quinone-8: 2 protons), periplasmatic, no gene assigned.
- Reduced FMN + Isethionic acid + O2 -> FMN + glycolaldehyde + H2O + H+ + Sulfite in the cytosol. FMNH2-dependent monooxygenase (EC 1.14.14.5), encoded by ECP03022933_RS04940. MetaNetX MNXR82815.
- Reduced FMN + methanesulfonate + O2 -> formaldehyde + FMN + H2O + H+ + Sulfite in the cytosol. FMNH2-dependent monooxygenase (methanesulfonate) (EC 1.14.14.34, 1.14.14.5, 1.14.14.), encoded by ECP03022933_RS04940. MetaNetX MNXR82816.
- ethanesulfonate + Reduced FMN + O2 -> Acetaldehyde + FMN + H2O + H+ + Sulfite in the cytosol. FMNH2-dependent monooxygenase (ethanesulfonate), encoded by ECP03022933_RS04940. MetaNetX MNXR82817.
- butanesulfonate + Reduced FMN + O2 -> Butanal + FMN + H2O + H+ + Sulfite in the cytosol. FMNH2-dependent monooxygenase (butanesulfonate) (EC 1.14.14.5), encoded by ECP03022933_RS04940. MetaNetX MNXR82818.
- Reduced FMN + hexanesulfonate + O2 -> FMN + H2O + H+ + hexanal + Sulfite in the cytosol. FMN-dependent monooxygenase (hexanesulfonate), encoded by ECP03022933_RS04940. MetaNetX MNXR94327.
- Reduced FMN + O2 + sulfoacetate -> FMN + glyoxylate + H2O + H+ + Sulfite in the cytosol. FMNH2-dependent monooxygenase (sulfoacetate), encoded by ECP03022933_RS04940. MetaNetX MNXR82820.
- Reduced ferredoxin + NADP+ -> Oxidized ferredoxin + H+ + NADPH in the cytosol. frdo (EC 1.18.1.2), encoded by ECP03022933_RS21465.
- Reduced ferredoxin -> Oxidized ferredoxin + Hydrogen in the cytosol. hydrogen:ferredoxin oxidoreductase (EC 1.12.7.2), no gene assigned.
- Hydrogen [cytosol] + 2 H+ [cytosol] + Ubiquinone-8 [cytosol] -> 2 H+ [periplasm] + Ubiquinol-8 [cytosol]. hydrogenase (ubiquinone-8: 2 protons), periplasmatic, no gene assigned.
- Hydrogen [cytosol] + 2 H+ [cytosol] + Menaquinone 8 [cytosol] -> 2 H+ [periplasm] + Menaquinol 8 [cytosol]. Hydrogenase (menaquinone8: 2 protons), periplasmatic, no gene assigned.
- 4 H+ [cytosol] + Menaquinol 8 [cytosol] + 0.5 O2 [cytosol] -> H2O [cytosol] + 4 H+ [periplasm] + Menaquinone 8 [cytosol]. Cytochrome oxidase, proton pump (Menaquinol), periplasmatic, no gene assigned.
- H+ + Menaquinone 8 + NADH -> Menaquinol 8 + NAD+ in the cytosol. NADH dehydrogenase (menaquinone-8 & 0 protons) (EC 1.6.5.3), encoded by ECP03022933_RS05810. MetaNetX MNXR83428.
- 2 H+ [cytosol] + Menaquinol 8 [cytosol] + 0.5 O2 [cytosol] -> H2O [cytosol] + 2 H+ [periplasm] + Menaquinone 8 [cytosol]. cytochrome oxidase bd (menaquinol-8: 2 protons), periplasmatic, no gene assigned.
- 0.0079397 10-Formyltetrahydrofolate + 0.0079397 2-Demethylmenaquinone 8 + 0.0079397 5-Methyltetrahydrofolate + 0.0079397 acyl carrier protein + 0.0018061 Peptidoglycan polymer (n subunits) + 0.0079397 Adenosylcobalamin + 0.26756 L-alanine + 0.0079397 S-Adenosyl-L-methionine + 0.1934 L-arginine + 0.14833 L-asparagine + 0.14833 L-aspartate + 41.2914 ATP + 0.0079397 calcium(2+) + 0.0079397 Chloride + 0.0085871 cardiolipin (tetraoctadecanoyl, n-C18:0) + 0.0085871 cardiolipin (14-methyl-hexadecanoyl, anteiso-C17) + 0.0085871 cardiolipin (15-methyl-hexadecanoyl, iso-C17) + 0.0079397 CoA + 0.0079397 Co2+ + 0.025039 core oligosaccharide lipid A + 0.026124 CTP + 0.0079397 Cu2+ + 0.056954 L-cysteine + 0.013248 dATP + 0.013625 dCTP + 0.013625 dGTP + DNA replication + 0.02504 dTDP-L-rhamnose + 0.013248 dTTP + 0.0079397 FAD + 0.0079397 Fe2+ + 0.0079397 Fe3+ + 0.261 L-glutamine + 0.261 L-glutamate + 0.40933 Glycine + 0.0079397 Reduced glutathione + 0.042403 GTP + 41.257 H+ + 0.081948 L-histidine + 0.27043 L-isoleucine + 0.0079397 potassium + 0.02504 KDO(2)-lipid IV(A) with laurate + 0.34746 L-leucine + 0.3237 L-lysine + 0.1135 L-methionine + 0.0079397 magnesium + 0.0079397 Mn2+ + 0.0079397 Menaquinone 8 + 0.0079397 NAD+ + 0.0079397 NADP+ + 0.0085871 phosphatidylethanolamine (dioctadecanoyl, n-C18:0) + 0.0085871 Phosphatidylethanolamine (14-methyl-hexadecanoyl, anteiso-C17) + 0.0085871 Phosphatidylethanolamine (15-methyl-hexadecanoyl, iso-C17) + 0.0085871 Phosphatidylglycerol (dioctadecanoyl, n-C18:0) + 0.0085871 Phosphatidylglycerol (14-methyl-hexadecanoyl, anteiso-C17) + 0.0085871 Phosphatidylglycerol (15-methyl-hexadecanoyl, iso-C17) + 0.17619 L-phenylalanine + 0.0079397 Protoheme + 0.16103 L-proline + Protein biosynthesis + 0.0079397 Putrescine + 0.0079397 Pyridoxal 5-phosphate + 0.0079397 Ubiquinone-8 + 0.0079397 Riboflavin + RNA transcription + 0.21675 L-serine + 0.0079397 Siroheme + 0.0079397 sulfate + 0.0079397 Spermidine + 0.0079397 5,6,7,8-Tetrahydrofolate + 0.0079397 Thiamine diphosphate + 0.18684 L-threonine + 0.054496 L-tryptophan + 0.11104 L-tyrosine + 0.0018061 Undecaprenyl diphosphate + 0.028225 UTP + 0.30772 L-valine + 0.0079397 Zinc -> 0.0072242 Peptidoglycan polymer (n-1 subunits) + 41.257 ADP + 0.0079397 apoprotein + Produced biomass + 0.0079397 Cobinamide + 0.0079397 5,6-Dimethylbenzimidazole + 45.354 H2O + 41.2491 phosphate + 0.18489 Diphosphate in the cytosol. bio1, no gene assigned.
- Dimethyl sulfoxide + Menaquinol 8 -> Dimethyl sulfide + H2O + Menaquinone 8 in the cytosol. Dimethyl sulfoxide reductase (Menaquinol 8) (EC 1.8.5.3), encoded by ECP03022933_RS04735 and ECP03022933_RS04740 and ECP03022933_RS04730. MetaNetX MNXR26703.
- Dimethyl sulfoxide [periplasm] + Menaquinol 8 [cytosol] -> Dimethyl sulfide [periplasm] + H2O [periplasm] + Menaquinone 8 [cytosol]. Dimethyl sulfoxide reductase (Menaquinol), periplasmatic, no gene assigned.
- 2 H+ [periplasm] + 3 Menaquinol 8 [cytosol] + Nitrite [periplasm] -> 2 H2O [periplasm] + 3 Menaquinone 8 [cytosol] + Ammonium [periplasm]. Ammonia-forming cytochrome c nitrite reductase, periplasmic (Menaquinol), periplasmatic, no gene assigned.
- 2 H+ [cytosol] + Menaquinol 8 [cytosol] + Nitrate [cytosol] -> H2O [cytosol] + 2 H+ [periplasm] + Menaquinone 8 [cytosol] + Nitrite [cytosol]. Nitrate reductase (Menaquinol-8), periplasmatic, no gene assigned.
- 5 H+ + 3 NADH + Nitrite -> 2 H2O + 3 NAD+ + Ammonium in the cytosol. nitrite Reductase (NADH) (EC 1.7.1.15), encoded by 1116074.3.3585_51.peg. MetaNetX MNXR83471.
- 5 H+ + 3 NADPH + Nitrite -> 2 H2O + 3 NADP+ + Ammonium in the cytosol. Nitrite reductase (NADP) (EC 1.7.1.4), encoded by 1116074.3.3585_51.peg. MetaNetX MNXR83472.
- 6 Ferricytochrome c + 2 H2O + Ammonium <-> 6 Ferrocytochrome C + 8 H+ + Nitrite in the cytosol. Cytochrome c nitrite reductase (EC 1.7.2.2), encoded by ECP03022933_RS22225. MetaNetX MNXR93873.
- Menaquinol 8 [cytosol] + Nitrate [periplasm] -> H2O [periplasm] + Menaquinone 8 [cytosol] + Nitrite [periplasm]. Respiratory nitrate reductase, periplasmic (Menaquinol), periplasmatic, no gene assigned.
- 2 H+ [periplasm] + Nitrite [periplasm] + 3 Ubiquinol-8 [cytosol] -> 2 H2O [periplasm] + Ammonium [periplasm] + 3 Ubiquinone-8 [cytosol]. Ammonia-forming cytochrome c nitrite reductase, periplasmic (Ubiquinol), periplasmatic, no gene assigned.
- H+ + Menaquinol 8 + Trimethylamine N-oxide -> H2O + Menaquinone 8 + trimethylamine in the cytosol. Trimethylamine N-oxide reductase (menaquinol 8) (EC 1.6.6.9), encoded by ECP03022933_RS04740 and ECP03022933_RS04730 and ECP03022933_RS04735. MetaNetX MNXR26708.
- H+ [periplasm] + Menaquinol 8 [cytosol] + Trimethylamine N-oxide [periplasm] -> H2O [periplasm] + Menaquinone 8 [cytosol] + trimethylamine [periplasm]. Trimethylamine N-oxide reductase menaquinol 8 (extracellular) irreversible, periplasmatic, no gene assigned.
- 2-Demethylmenaquinol 8 [cytosol] + H+ [periplasm] + Trimethylamine N-oxide [periplasm] <-> 2-Demethylmenaquinone 8 [cytosol] + H2O [periplasm] + trimethylamine [periplasm]. Trimethylamine N-oxide reductase demethylmenaquinol 8 (extracellular), periplasmatic, no gene assigned.
- 2-Demethylmenaquinone 8 + Hydrogen -> 2-Demethylmenaquinol 8 in the cytosol. Hydrogenase (Demethylmenaquinone-8: 2 protons) (EC 1.12.99.6), encoded by (ECP03022933_RS05140 or ECP03022933_RS16675) and (ECP03022933_RS16690 or ECP03022933_RS05135). MetaNetX MNXR69268.
- 2-Demethylmenaquinol 8 + Dimethyl sulfoxide -> 2-Demethylmenaquinone 8 + Dimethyl sulfide + H2O in the cytosol. Dimethyl sulfoxide reductase (Demethylmenaquinol 8) (EC 1.8.5.3), encoded by ECP03022933_RS04730 and ECP03022933_RS04740 and ECP03022933_RS04735. MetaNetX MNXR26772.
- 2-Demethylmenaquinone 8 + H+ + NADH -> 2-Demethylmenaquinol 8 + NAD+ in the cytosol. NADH dehydrogenase (demethylmenaquinone-8 & 0 protons) (EC 1.6.5.3), encoded by ECP03022933_RS05810. MetaNetX MNXR26765.
- 2-Demethylmenaquinol 8 [cytosol] + Dimethyl sulfoxide [periplasm] -> 2-Demethylmenaquinone 8 [cytosol] + Dimethyl sulfide [periplasm] + H2O [periplasm]. Dimethyl sulfoxide reductase (2-demethylmenaquinone), periplasmatic, no gene assigned.
- 2-Demethylmenaquinol 8 + H+ + Trimethylamine N-oxide -> 2-Demethylmenaquinone 8 + H2O + trimethylamine in the cytosol. Trimethylamine N-oxide reductase (demethylmenaquinol 8) (EC 1.6.6.9), encoded by ECP03022933_RS04740 and ECP03022933_RS04730 and ECP03022933_RS04735. MetaNetX MNXR26771.
- H+ + NADH + Ubiquinone-8 -> NAD+ + Ubiquinol-8 in the cytosol. NADH dehydrogenase (ubiquinone-8 ) (EC 1.6.5.3), encoded by ECP03022933_RS05810. MetaNetX MNXR83430.
- 4.5 H+ [cytosol] + NADH [cytosol] + Ubiquinone-8 [cytosol] -> 3.5 H+ [periplasm] + NAD+ [cytosol] + Ubiquinol-8 [cytosol]. NADH dehydrogenase (ubiquinone-8 & 3.5 protons), periplasmatic, no gene assigned.
- 2 H+ [cytosol] + Nitrate [cytosol] + Ubiquinol-8 [cytosol] -> H2O [cytosol] + 2 H+ [periplasm] + Nitrite [cytosol] + Ubiquinone-8 [cytosol]. Nitrate reductase (Ubiquinol-8), periplasmatic, no gene assigned.
- Nitrate [periplasm] + Ubiquinol-8 [cytosol] -> H2O [periplasm] + Nitrite [periplasm] + Ubiquinone-8 [cytosol]. Respiratory nitrate reductase, periplasmic (Ubiquinol), periplasmatic, no gene assigned.

Genes: ECP03022933_RS04735, ECP03022933_RS04740, ECP03022933_RS04730, ECP03022933_RS04940, ECP03022933_RS21465, ECP03022933_RS05140, ECP03022933_RS16675, ECP03022933_RS16690, ECP03022933_RS05135, ECP03022933_RS05810, 1116074.3.3585_51.peg, ECP03022933_RS22225